Biosynthesis of cofactors - Candidatus Moranella endobia PCVAL
KEGG pathway meo01240
Organism: Candidatus Moranella endobia PCVAL (Prokaryotes > Bacteria > Enterobacteria > Moranella)
Derived from the reference map by orthology, which does not show that the pathway is active here.
Only part of this genome's gene assignments is listed here.
Class: Pathway map

Lipoic acid biosynthesis, plants and bacteria, octanoyl-ACP => dihydrolipoyl-E2/H (module M00881, complete in this genome)
1. Octanoyl-[acp] => [Lipoyl-carrier protein E2]-N6-octanoyl-L-lysine. Octanoyl-[acp] + Lipoyl-carrier protein E2 <=> [Lipoyl-carrier protein E2]-N6-octanoyl-L-lysine + Acyl-carrier protein (R12427, EC 2.3.1.181). Catalysed by lipoyl(octanoyl) transferase: lipB (MPC_451).
2. [Lipoyl-carrier protein E2]-N6-octanoyl-L-lysine => Enzyme N6-(dihydrolipoyl)lysine. [Lipoyl-carrier protein E2]-N6-octanoyl-L-lysine + [Fe-S] cluster scaffold protein carrying a [4Fe-4S]2+ cluster + 2 S-Adenosyl-L-methionine + 2 Reduced [2Fe-2S] ferredoxin + 8 H+ <=> Enzyme N6-(dihydrolipoyl)lysine + [Fe-S] cluster scaffold protein + 2 Hydrogen sulfide + 4 Fe2+ + 2 L-Methionine + 2 5'-Deoxyadenosine + 2 Oxidized [2Fe-2S] ferredoxin (R12423, EC 2.8.1.8). Catalysed by lipoyl synthase: lipA (MPC_452).
3. From the substrate of step 1: Octanoyl-[acp] => [Glycine cleavage system H]-N6-octanoyl-L-lysine. Octanoyl-[acp] + Glycine cleavage system H <=> [Glycine cleavage system H]-N6-octanoyl-L-lysine + Acyl-carrier protein (R12428, EC 2.3.1.181). Catalysed by lipoyl(octanoyl) transferase: lipB.
4. [Glycine cleavage system H]-N6-octanoyl-L-lysine => Dihydrolipoylprotein. [Glycine cleavage system H]-N6-octanoyl-L-lysine + [Fe-S] cluster scaffold protein carrying a [4Fe-4S]2+ cluster + 2 S-Adenosyl-L-methionine + 2 Reduced [2Fe-2S] ferredoxin + 8 H+ <=> Dihydrolipoylprotein + [Fe-S] cluster scaffold protein + 2 Hydrogen sulfide + 4 Fe2+ + 2 L-Methionine + 2 5'-Deoxyadenosine + 2 Oxidized [2Fe-2S] ferredoxin (R12424, EC 2.8.1.8). Catalysed by lipoyl synthase: lipA.

Pimeloyl-ACP biosynthesis, BioC-BioH pathway, malonyl-ACP => pimeloyl-ACP (module M00572, partly present)
1. Malonyl-[acyl-carrier protein] => Malonyl-[acp] methyl ester. Reaction R09543.
2. Malonyl-[acp] methyl ester => 3-Ketoglutaryl-[acp] methyl ester. Malonyl-[acp] methyl ester + Malonyl-[acyl-carrier protein] <=> 3-Ketoglutaryl-[acp] methyl ester + CO2 + Acyl-carrier protein (R10115, EC 2.3.1.41). Catalysed by 3-oxoacyl-[acyl-carrier-protein] synthase I: fabB (MPC_161).
3. 3-Ketoglutaryl-[acp] methyl ester => 3-Hydroxyglutaryl-[acp] methyl ester. 3-Ketoglutaryl-[acp] methyl ester + NADPH + H+ <=> 3-Hydroxyglutaryl-[acp] methyl ester + NADP+ (R10116, EC 1.1.1.100). Catalysed by 3-oxoacyl-[acyl-carrier protein] reductase: fabG (MPC_462).
4. 3-Hydroxyglutaryl-[acp] methyl ester => Enoylglutaryl-[acp] methyl ester. Reaction R10117.
5. Enoylglutaryl-[acp] methyl ester => Glutaryl-[acp] methyl ester. Enoylglutaryl-[acp] methyl ester + NADPH + H+ <=> Glutaryl-[acp] methyl ester + NADP+ (R10118, EC 1.3.1.10). Catalysed by enoyl-[acyl-carrier protein] reductase I: fabI (MPC_344).
6. Glutaryl-[acp] methyl ester => 3-Ketopimeloyl-[acp] methyl ester. Glutaryl-[acp] methyl ester + Malonyl-[acyl-carrier protein] <=> 3-Ketopimeloyl-[acp] methyl ester + CO2 + Acyl-carrier protein (R10119, EC 2.3.1.41). Catalysed by 3-oxoacyl-[acyl-carrier-protein] synthase I: fabB.
7. 3-Ketopimeloyl-[acp] methyl ester => 3-Hydroxypimeloyl-[acp] methyl ester. 3-Ketopimeloyl-[acp] methyl ester + NADPH + H+ <=> 3-Hydroxypimeloyl-[acp] methyl ester + NADP+ (R10120, EC 1.1.1.100). Catalysed by 3-oxoacyl-[acyl-carrier protein] reductase: fabG.
8. 3-Hydroxypimeloyl-[acp] methyl ester => Enoylpimeloyl-[acp] methyl ester. Reaction R10121.
9. Enoylpimeloyl-[acp] methyl ester => Pimeloyl-[acyl-carrier protein] methyl ester. Enoylpimeloyl-[acp] methyl ester + NADPH + H+ <=> Pimeloyl-[acyl-carrier protein] methyl ester + NADP+ (R10122, EC 1.3.1.10). Catalysed by enoyl-[acyl-carrier protein] reductase I: fabI.
10. Pimeloyl-[acyl-carrier protein] methyl ester => Pimeloyl-[acyl-carrier protein]. Reaction R09725.

Siroheme biosynthesis, glutamyl-tRNA => siroheme (module M00846, partly present)
1. L-Glutamyl-tRNA(Glu) => (S)-4-Amino-5-oxopentanoate. Reaction R04109.
2. (S)-4-Amino-5-oxopentanoate => 5-Aminolevulinate. Reaction R02272.
3. 5-Aminolevulinate => Porphobilinogen. Reaction R00036.
4. Porphobilinogen => Hydroxymethylbilane. 4 Porphobilinogen + H2O <=> Hydroxymethylbilane + 4 Ammonia (R00084, EC 2.5.1.61). Catalysed by hydroxymethylbilane synthase: hemC (MPC_334).
5. Hydroxymethylbilane => Uroporphyrinogen III. Hydroxymethylbilane <=> Uroporphyrinogen III + H2O (R03165, EC 4.2.1.75). Catalysed by uroporphyrinogen-III synthase: hemD (MPC_333).
6. Uroporphyrinogen III => Precorrin 2. 2 S-Adenosyl-L-methionine + Uroporphyrinogen III <=> 2 S-Adenosyl-L-homocysteine + Precorrin 2 (R03194, EC 2.1.1.107). Catalysed by uroporphyrin-III C-methyltransferase / precorrin-2 dehydrogenase / sirohydrochlorin ferrochelatase: cysG (MPC_027).
7. Precorrin 2 => Sirohydrochlorin. Precorrin 2 + NAD+ <=> Sirohydrochlorin + NADH + H+ (R03947, EC 1.3.1.76). Catalysed by uroporphyrin-III C-methyltransferase / precorrin-2 dehydrogenase / sirohydrochlorin ferrochelatase: cysG.
8. Sirohydrochlorin => Siroheme. Siroheme + 2 H+ <=> Fe2+ + Sirohydrochlorin (R02864, EC 4.99.1.4). Catalysed by uroporphyrin-III C-methyltransferase / precorrin-2 dehydrogenase / sirohydrochlorin ferrochelatase: cysG.

Pyridoxal phosphate biosynthesis, erythrose-4P => pyridoxal-P (module M00124, partly present)
1. D-Erythrose 4-phosphate <=> 4-Phospho-D-erythronate. Reaction R01825.
2. 4-Phospho-D-erythronate <=> 2-Oxo-3-hydroxy-4-phosphobutanoate. Reaction R04210.
3. 2-Oxo-3-hydroxy-4-phosphobutanoate <=> O-Phospho-4-hydroxy-L-threonine. O-Phospho-4-hydroxy-L-threonine + 2-Oxoglutarate <=> 2-Oxo-3-hydroxy-4-phosphobutanoate + L-Glutamate (R05085, EC 2.6.1.52). Catalysed by phosphoserine aminotransferase: serC (MPC_005).
4. O-Phospho-4-hydroxy-L-threonine => 2-Amino-3-oxo-4-phosphonooxybutyrate. O-Phospho-4-hydroxy-L-threonine + NAD+ <=> 2-Amino-3-oxo-4-phosphonooxybutyrate + NADH + H+ (R05681, EC 1.1.1.262). Catalysed by 4-hydroxythreonine-4-phosphate dehydrogenase: pdxA (MPC_360).
5. 2-Amino-3-oxo-4-phosphonooxybutyrate => 3-Amino-2-oxopropyl phosphate. 2-Amino-3-oxo-4-phosphonooxybutyrate <=> 3-Amino-2-oxopropyl phosphate + CO2 (R07406, EC 1.1.1.262). Catalysed by 4-hydroxythreonine-4-phosphate dehydrogenase: pdxA.
6. 3-Amino-2-oxopropyl phosphate => Pyridoxine phosphate. 3-Amino-2-oxopropyl phosphate + 1-Deoxy-D-xylulose 5-phosphate <=> Pyridoxine phosphate + Orthophosphate + 2 H2O (R05838, EC 2.6.99.2). Catalysed by pyridoxine 5-phosphate synthase: pdxJ (MPC_094).
7. Pyridoxine phosphate => Pyridoxal phosphate. Reaction R00278.

Further reactions
L-Glutamate => L-Glutamyl-tRNA(Glu). tRNA(Glu) + L-Glutamate + ATP <=> L-Glutamyl-tRNA(Glu) + Diphosphate + AMP (R05578, EC 6.1.1.17). Catalysed by glutamyl-tRNA synthetase: gltX (MPC_176).
5-Amino-6-(1-D-ribitylamino)uracil + L-3,4-Dihydroxybutan-2-one 4-phosphate => 6,7-Dimethyl-8-(D-ribityl)lumazine. 5-Amino-6-(1-D-ribitylamino)uracil + L-3,4-Dihydroxybutan-2-one 4-phosphate <=> 6,7-Dimethyl-8-(D-ribityl)lumazine + 2 H2O + Orthophosphate (R04457, EC 2.5.1.78). Catalysed by 6,7-dimethyl-8-ribityllumazine synthase: ribH (MPC_456).
6,7-Dimethyl-8-(D-ribityl)lumazine => Riboflavin. 2 6,7-Dimethyl-8-(D-ribityl)lumazine <=> Riboflavin + 5-Amino-6-(1-D-ribitylamino)uracil (R00066, EC 2.5.1.9). Catalysed by riboflavin synthase: ribE (MPC_419).
Aminoimidazole ribotide => 4-Amino-2-methyl-5-(phosphooxymethyl)pyrimidine. Aminoimidazole ribotide + S-Adenosyl-L-methionine <=> 4-Amino-2-methyl-5-(phosphooxymethyl)pyrimidine + 5'-Deoxyadenosine + L-Methionine + Formate + CO (R03472, EC 4.1.99.17). Catalysed by phosphomethylpyrimidine synthase: thiC (MPC_269).
4-Amino-5-hydroxymethyl-2-methylpyrimidine diphosphate + 2-(2-Carboxy-4-methylthiazol-5-yl)ethyl phosphate => Thiamin monophosphate. 4-Amino-5-hydroxymethyl-2-methylpyrimidine diphosphate + 2-(2-Carboxy-4-methylthiazol-5-yl)ethyl phosphate <=> Thiamin monophosphate + Diphosphate + CO2 (R10712, EC 2.5.1.3). Catalysed by thiamine-phosphate pyrophosphorylase: thiE (MPC_270).
3-Methyl-2-oxobutanoic acid => 2-Dehydropantoate. 5,10-Methylenetetrahydrofolate + 3-Methyl-2-oxobutanoic acid + H2O <=> Tetrahydrofolate + 2-Dehydropantoate (R01226, EC 2.1.2.11). Catalysed by 3-methyl-2-oxobutanoate hydroxymethyltransferase: panB (MPC_189).
L-Glutamine => Carbamoyl phosphate. 2 ATP + L-Glutamine + HCO3- + H2O <=> 2 ADP + Orthophosphate + L-Glutamate + Carbamoyl phosphate (R00575, EC 6.3.5.5). Catalysed by carbamoyl-phosphate synthase large subunit: carB (MPC_388); carbamoyl-phosphate synthase small subunit: carA (MPC_389).
(R)-Pantoate + beta-Alanine => Pantothenate. ATP + (R)-Pantoate + beta-Alanine <=> AMP + Diphosphate + Pantothenate (R02473, EC 6.3.2.1). Catalysed by pantoate--beta-alanine ligase: panC (MPC_188).
AMP => ADP. ATP + AMP <=> 2 ADP (R00127, EC 2.7.4.3). Catalysed by adenylate kinase: adk (MPC_370).
4-Methyl-5-(2-phosphooxyethyl)thiazole + 4-Amino-5-hydroxymethyl-2-methylpyrimidine diphosphate => Thiamin monophosphate. 4-Amino-5-hydroxymethyl-2-methylpyrimidine diphosphate + 4-Methyl-5-(2-phosphooxyethyl)thiazole <=> Diphosphate + Thiamin monophosphate (R03223, EC 2.5.1.3). Catalysed by thiamine-phosphate pyrophosphorylase: thiE.
Enzyme N6-(dihydrolipoyl)lysine <=> Enzyme N6-(lipoyl)lysine. Enzyme N6-(dihydrolipoyl)lysine + NAD+ <=> Enzyme N6-(lipoyl)lysine + NADH + H+ (R07618, EC 1.8.1.4). Catalysed by dihydrolipoyl dehydrogenase: lpdA (MPC_025).
L-Cysteine => [Enzyme]-S-sulfanylcysteine. [Enzyme]-cysteine + L-Cysteine <=> [Enzyme]-S-sulfanylcysteine + L-Alanine (R07460, EC 2.8.1.7). Catalysed by cysteine desulfurase: iscS (MPC_088).

Modules complete in this genome
Lipoic acid biosynthesis, plants and bacteria, octanoyl-ACP => dihydrolipoyl-E2/H (M00881)
